Alternate Carbon Metabolism in an organism or community that the file does not name
Subsystem of iZ_1308 (pascalaldo/bigg_models_data), a genome-scale metabolic model of an organism or community that the file does not name. It holds 174 reactions and 148 genes.

1. 3-hydroxycinnamate hydroxylase, EC 1.14.13.127
   H+ + O2 + 3-hydroxycinnamic acid + NADH => H2O + 2,3-dihydroxicinnamic acid + NAD+  (cytosol)
   Genes: Z0445

2. 2,3-dihydroxycinnamate 1,2-dioxygenase, EC 1.13.11.16
   O2 + 2,3-dihydroxicinnamic acid => H+ + 2-hydroxy-6-ketononatrienedioate  (cytosol)
   Genes: Z0446

3. 2-hydroxy-6-ketononotrienedioate hydrolase, EC 3.7.1.14
   H2O + 2-hydroxy-6-ketononatrienedioate => Fumarate + 2-Oxopent-4-enoate + H+  (cytosol)
   Genes: Z0447

4. 2-oxopent-4-enoate hydratase, EC 4.2.1.80
   H2O + 2-Oxopent-4-enoate => 4-Hydroxy-2-oxopentanoate  (cytosol)
   Genes: Z0448

5. 4-hydroxy-2-oxopentanoate aldolase, EC 4.1.2, 4.1.2.n4, 4.1.3.39
   4-Hydroxy-2-oxopentanoate => Pyruvate + Acetaldehyde  (cytosol)
   Genes: Z0452

6. aldehyde dehydrogenase (acetaldehyde, NAD), EC 1.2.1.3, 1.2.1.5
   H2O + Acetaldehyde + NAD+ => 2 H+ + NADH + Acetate  (cytosol)
   Genes: Z2488

7. aldehyde dehydrogenase (acetaldehyde, NADP), EC 1.2.1.-, 1.2.1.4, 1.2.1.5
   H2O + Acetaldehyde + NADP+ => NADPH + Acetate + 2 H+  (cytosol)
   Genes: Z5008

8. methylisocitrate lyase, EC 4.1.3.30
   methylisocitrate <=> Pyruvate + Succinate  (cytosol)
   Genes: Z0427

9. 2-dehydro-3-deoxy-6-phosphogalactonate aldolase, EC 4.1.2.21, 4.1.2.55
   2-Dehydro-3-deoxy-D-galactonate 6-phosphate <=> Pyruvate + Glyceraldehyde 3-phosphate  (cytosol)

10. Tagatose-bisphosphate aldolase, EC 4.1.2.40
   D-Tagatose 1,6-biphosphate <=> Glyceraldehyde 3-phosphate + Dihydroxyacetone phosphate  (cytosol)
   Genes: (Z4484 and Z4491) or (Z3258 and Z3259)

11. L-fuculose 1-phosphate aldolase, EC 4.1.2.17
   L-Fuculose 1-phosphate <=> L-Lactaldehyde + Dihydroxyacetone phosphate  (cytosol)
   Genes: Z4117

12. glycerol-3-phosphate dehydrogenase (NADP), EC 1.1.1.94
   Glycerol 3-phosphate + NADP+ <=> NADPH + H+ + Dihydroxyacetone phosphate  (cytosol)
   Genes: Z5035

13. Rhamnulose-1-phosphate aldolase, EC 4.1.2.19
   L-Rhamnulose 1-phosphate <=> L-Lactaldehyde + Dihydroxyacetone phosphate  (cytosol)
   Genes: Z5446

14. lactaldehyde dehydrogenase, EC 1.2.1.22
   L-Lactaldehyde + H2O + NAD+ => L-Lactate + 2 H+ + NADH  (cytosol)
   Genes: Z2306

15. lacaldehyde reductase (S-propane-1,2-diol forming), EC 1.1.1.77
   L-Lactaldehyde + H+ + NADH <=> (S)-Propane-1,2-diol + NAD+  (cytosol)
   Genes: Z4116

16. Propanoyl-CoA: succinate CoA-transferase, EC 2.8.3.1
   Propanoyl-CoA + Succinate => Succinyl-CoA + Propionate (n-C3:0)  (cytosol)
   Genes: Z4257

17. acetate-CoA ligase (ADP-forming), EC 6.2.1.13
   Propionate (n-C3:0) + ATP + CoA => Propanoyl-CoA + ADP + Phosphate  (cytosol)
   Genes: Z5668

18. 2-methylcitrate synthase, EC 2.3.3.5
   H2O + Propanoyl-CoA + Oxaloacetate => 2-Methylcitrate + CoA + H+  (cytosol)
   Genes: Z0428

19. 2-methylcitrate dehydratase, EC 4.2.1.79
   2-Methylcitrate => cis-2-Methylaconitate + H2O  (cytosol)
   Genes: Z0429

20. 2-methylisocitrate dehydratase, EC 4.2.1.99
   cis-2-Methylaconitate + H2O <=> methylisocitrate  (cytosol)
   Genes: Z0128

21. Phosphate acetyltransferase, EC 2.3.1.222, 2.3.1.8
   Propanoyl-CoA + Phosphate => CoA + Propanoyl phosphate  (cytosol)
   Genes: Z3559

22. Propionate kinase, EC 2.7.2.15
   Propanoyl phosphate + ADP <=> Propionate (n-C3:0) + ATP  (cytosol)
   Genes: Z4467

23. Methylmalonyl-CoA mutase
   Succinyl-CoA => (S)-Methylmalonyl-CoA  (cytosol)
   Genes: Z4254

24. Methylmalonyl-CoA decarboxylase, EC 4.1.1.41, 4.1.1.9
   (S)-Methylmalonyl-CoA + H+ => CO2 + Propanoyl-CoA  (cytosol)
   Genes: Z4256

25. Methylmalonyl CoA mutase, EC 5.4.99.2
   Succinyl-CoA => R Methylmalonyl CoA  (cytosol)
   Genes: Z4254

26. 3-(3-hydroxy-phenyl)propionate hydroxylase, EC 1.14.13.127
   3-(3-hydroxy-phenyl)propionate + O2 + H+ + NADH => 3-(2,3-Dihydroxyphenyl)propanoate + H2O + NAD+  (cytosol)
   Genes: Z0445

27. 2,3-dihydroxypheylpropionate 1,2-dioxygenase, EC 1.13.11.16
   3-(2,3-Dihydroxyphenyl)propanoate + O2 => 2-Hydroxy-6-oxonona-2,4-diene-1,9-dioate + H+  (cytosol)
   Genes: Z0446

28. 2-hydroxy-6-ketonona-2,4-dienedioic acid hydrolase, EC 3.7.1.14
   2-Hydroxy-6-oxonona-2,4-diene-1,9-dioate + H2O => H+ + 2-Oxopent-4-enoate + Succinate  (cytosol)
   Genes: Z0447

29. arabinose-5-phosphate isomerase, EC 5.3.1.13
   D-Ribulose 5-phosphate <=> D-Arabinose 5-phosphate  (cytosol)
   Genes: Z4560 or Z4015

30. alpha-amylase
   1,4-alpha-D-glucan => Maltohexaose  (cytosol)
   Genes: Z3017

31. Amylomaltase (maltohexaose), EC 2.4.1.25
   Maltohexaose + Maltose => Maltoheptaose + D-Glucose  (cytosol)
   Genes: Z4771

32. D-glucose O-acetyltransferase, EC 2.3.1.79
   Acetyl-CoA + D-Glucose <=> 6-Acetyl-D-glucose + CoA  (cytosol)
   Genes: Z0571

33. xylose isomerase, EC 5.3.1.5
   D-Glucose <=> D-Fructose  (cytosol)
   Genes: Z4990

34. hexokinase (D-fructose:ATP), EC 2.7.1.1, 2.7.1.4
   D-Fructose + ATP => D-Fructose 6-phosphate + H+ + ADP  (cytosol)
   Genes: Z0493

35. D-fructose 6-phosphate phosphatase
   H2O + D-Fructose 6-phosphate => D-Fructose + Phosphate  (cytosol)
   Genes: Z1044

36. mannitol-1-phosphate 5-dehydrogenase, EC 1.1.1.17
   D-Mannitol 1-phosphate + NAD+ <=> D-Fructose 6-phosphate + H+ + NADH  (cytosol)
   Genes: Z5024

37. mannose-6-phosphate isomerase, EC 5.3.1.8
   D-Mannose 6-phosphate <=> D-Fructose 6-phosphate  (cytosol)
   Genes: Z2616

38. sorbitol-6-phosphate dehydrogenase, EC 1.1.1.140
   D-Sorbitol 6-phosphate + NAD+ <=> D-Fructose 6-phosphate + H+ + NADH  (cytosol)
   Genes: Z4012

39. Maltodextrin glucosidase (maltoheptaose), EC 3.2.1.20
   H2O + Maltoheptaose => Maltohexaose + D-Glucose  (cytosol)
   Genes: Z0501

40. Maltodextrin glucosidase (maltohexaose), EC 3.2.1.20
   H2O + Maltohexaose => Maltopentaose + D-Glucose  (cytosol)
   Genes: Z0501

41. Amylomaltase (maltopentaose), EC 2.4.1.25
   Maltose + Maltopentaose => Maltohexaose + D-Glucose  (cytosol)
   Genes: Z4771

42. Maltodextrin phosphorylase (maltohexaose), EC 2.4.1.1
   Maltohexaose + Phosphate <=> D-Glucose 1-phosphate + Maltopentaose  (cytosol)
   Genes: Z4772

43. Maltodextrin phosphorylase (maltopentaose), EC 2.4.1.1
   Phosphate + Maltopentaose <=> D-Glucose 1-phosphate + Maltotetraose  (cytosol)
   Genes: Z4772

44. Maltodextrin phosphorylase (maltoheptaose), EC 2.4.1.1
   Maltoheptaose + Phosphate <=> D-Glucose 1-phosphate + Maltohexaose  (cytosol)
   Genes: Z4772

45. phosphoglucomutase, EC 5.4.2.2, 5.4.2.5, 5.4.2.8
   D-Glucose 1-phosphate <=> D-Glucose 6-phosphate  (cytosol)
   Genes: Z3991 or Z0837

46. Fructoselysine phosphate deglycase
   H2O + fructoselysine Phosphate <=> D-Glucose 6-phosphate + L-Lysine  (cytosol)
   Genes: Z4732

47. alpha,alpha-trehalose-phosphate synthase (UDP-forming), EC 2.4.1.15
   D-Glucose 6-phosphate + UDPglucose => UDP + alpha,alpha'-Trehalose 6-phosphate + H+  (cytosol)
   Genes: Z2949

48. trehalose-6-phosphate hydrolase, EC 3.2.1.122, 3.2.1.93
   H2O + alpha,alpha'-Trehalose 6-phosphate => D-Glucose 6-phosphate + D-Glucose  (cytosol)
   Genes: Z5849

49. trehalose-phosphatase, EC 3.1.3.12
   H2O + alpha,alpha'-Trehalose 6-phosphate => Trehalose + Phosphate  (cytosol)
   Genes: Z2950

50. alpha,alpha-trehalase, EC 3.2.1.28
   Trehalose + H2O => 2 D-Glucose  (cytosol)
   Genes: Z4932

51. UDPglucose--hexose-1-phosphate uridylyltransferase, EC 2.7.7.12
   UDPglucose + alpha-D-Galactose 1-phosphate <=> D-Glucose 1-phosphate + UDPgalactose  (cytosol)
   Genes: Z0928

52. UDPglucose 4-epimerase, EC 5.1.3.2
   UDPglucose <=> UDPgalactose  (cytosol)
   Genes: Z0929

53. Amylomaltase (maltotetraose), EC 2.4.1.25
   Maltotetraose + Maltose => Maltopentaose + D-Glucose  (cytosol)
   Genes: Z4771

54. Maltodextrin glucosidase (maltopentaose), EC 3.2.1.20, 3.2.1.74
   H2O + Maltopentaose => Maltotetraose + D-Glucose  (cytosol)
   Genes: Z0501

55. Maltodextrin glucosidase (maltotetraose)
   Maltotetraose + H2O => Maltotriose + D-Glucose  (cytosol)
   Genes: Z0501

56. Amylomaltase (maltotriose), EC 2.4.1.25
   Maltose + Maltotriose => Maltotetraose + D-Glucose  (cytosol)
   Genes: Z4771

57. Maltodextrin glucosidase (maltotriose), EC 3.2.1.20
   H2O + Maltotriose => Maltose + D-Glucose  (cytosol)
   Genes: Z0501

58. maltose O-acetyltransferase, EC 2.3.1.79
   Acetyl-CoA + Maltose <=> CoA + Acetyl-maltose  (cytosol)
   Genes: Z0571

59. alpha-amylase (periplasm)
   1,4-alpha-D-glucan => Maltohexaose  (periplasm)
   Genes: Z4996

60. Arbutin 6-phosphate glucohydrolase, EC 3.2.1.86
   Arbutin 6-phosphate + H2O => D-Glucose 6-phosphate + Hydroquinone  (cytosol)
   Genes: Z4239

61. N-acetylmuramate 6-phosphate hydrolase, EC 4.2.1.126
   H2O + N-acetylmuramate 6-phosphate => N-Acetyl-D-glucosamine 6-phosphate + D-Lactate  (cytosol)
   Genes: Z3693

62. N-acetylglucosamine-6-phosphate deacetylase, EC 3.5.1.25
   H2O + N-Acetyl-D-glucosamine 6-phosphate => D-Glucosamine 6-phosphate + Acetate  (cytosol)
   Genes: Z0824

63. glucosamine-6-phosphate deaminase, EC 3.5.99.6
   H2O + D-Glucosamine 6-phosphate => Ammonium + D-Fructose 6-phosphate  (cytosol)
   Genes: Z0825

64. N-acetylmannosamine 6-phosphate epimerase, EC 5.1.3.9
   N-Acetyl-D-mannosamine 6-phosphate <=> N-Acetyl-D-glucosamine 6-phosphate  (cytosol)
   Genes: Z4581

65. N-Acetylneuraminate lyase, EC 4.1.3.3
   N-Acetylneuraminate => Pyruvate + N-Acetyl-D-mannosamine  (cytosol)
   Genes: Z4583

66. N-acetyl-D-mannosamine kinase, EC 2.7.1.60
   N-Acetyl-D-mannosamine + ATP => N-Acetyl-D-mannosamine 6-phosphate + H+ + ADP  (cytosol)
   Genes: Z4580

67. adenosine hydrolase, EC 3.2.2.1, 3.2.2.7, 3.2.2.8
   Adenosine + H2O => Adenine + D-Ribose  (cytosol)
   Genes: Z0035

68. ribokinase, EC 2.7.1.15
   ATP + D-Ribose => alpha-D-Ribose 5-phosphate + H+ + ADP  (cytosol)
   Genes: Z5253

69. phosphopentomutase, EC 5.4.2, 5.4.2.2, 5.4.2.7
   alpha-D-Ribose 1-phosphate <=> alpha-D-Ribose 5-phosphate  (cytosol)
   Genes: Z5985

70. ribose 5-phosphate phosphatase
   H2O + alpha-D-Ribose 5-phosphate => D-Ribose + Phosphate  (cytosol)
   Genes: Z1044

71. alcohol dehydrogenase (glycerol), EC 1.1.1.21, 1.1.1.72
   D-Glyceraldehyde + H+ + NADH <=> Glycerol + NAD+  (cytosol)
   Genes: Z0456

72. Glycerol dehydrogenase, EC 1.1.1.6
   Glycerol + NAD+ => Dihydroxyacetone + H+ + NADH  (cytosol)
   Genes: Z5500

73. Dihydroxyacetone phosphotransferase, EC 2.7.1.121
   Dihydroxyacetone + Phosphoenolpyruvate => Pyruvate + Dihydroxyacetone phosphate  (cytosol)
   Genes: Z1971 and Z1970 and Z1969 and Z3681 and Z3682

74. glycerol kinase, EC 2.7.1.30
   Glycerol + ATP => Glycerol 3-phosphate + H+ + ADP  (cytosol)
   Genes: Z5471

75. glycerol-3-phosphatase, EC 3.1.3.2, 3.1.3.21
   Glycerol 3-phosphate + H2O => Glycerol + Phosphate  (cytosol)
   Genes: Z1044

76. aldehyde dehydrogenase (propanal, NADP)
   H2O + Propanal + NADP+ => NADPH + 2 H+ + Propionate (n-C3:0)  (cytosol)
   Genes: Z5008

77. aldehyde dehydrogenase (butanal, NAD)
   H2O + Butanal + NAD+ => 2 H+ + Butyrate (n-C4:0) + NADH  (cytosol)

78. allantoate amidohydrolase, EC 3.5.3.9
   2 H2O + Allantoate + 2 H+ => 2 Ammonium + (-)-Ureidoglycolate + CO2  (cytosol)
   Genes: Z0671

79. ureidoglycolate dehydrogenase, EC 1.1.1.154, 1.1.1.350
   (-)-Ureidoglycolate + NAD+ => Oxalureate + H+ + NADH  (cytosol)
   Genes: Z0672

80. altronate hydrolase, EC 4.2.1.7
   D-Altronate => H2O + 2-Dehydro-3-deoxy-D-gluconate  (cytosol)
   Genes: Z4444

81. 2-dehydro-3-deoxygluconokinase, EC 2.7.1.178, 2.7.1.45
   2-Dehydro-3-deoxy-D-gluconate + ATP => 2-Dehydro-3-deoxy-D-gluconate 6-phosphate + H+ + ADP  (cytosol)
   Genes: Z4940

82. L-arabinose isomerase, EC 5.3.1.4, 5.3.1.5
   L-Arabinose <=> L-Ribulose  (cytosol)
   Genes: Z0070

83. L-ribulokinase (L-ribulose), EC 2.7.1.16
   L-Ribulose + ATP => L-Ribulose 5-phosphate + H+ + ADP  (cytosol)
   Genes: Z0072

84. L-ribulose-phosphate 4-epimerase, EC 5.1.3.4
   L-Ribulose 5-phosphate <=> D-Xylulose 5-phosphate  (cytosol)
   Genes: Z5807 or Z0069

85. L-ascorbate 6-phosphate lactonase, EC 3.1.1, 3.1.1.-
   H2O + L-ascorbate-6-phosphate => H+ + 3-keto-L-gulonate-6-phosphate  (cytosol)
   Genes: Z5801

86. 3-keto-L-gulonate 6-phosphate decarboxylase, EC 4.1.1.85
   H+ + 3-keto-L-gulonate-6-phosphate => L-Xylulose 5-phosphate + CO2  (cytosol)
   Genes: Z5805

87. L-xylulose 5-phosphate 3-epimerase, EC 5.-.-.-, 5.1.3.22
   L-Xylulose 5-phosphate => L-Ribulose 5-phosphate  (cytosol)
   Genes: Z5806

88. Cinnamate dioxygenase, EC 1.14.12.19
   trans-Cinnamate + O2 + H+ + NADH => cis-3-(3-carboxyethenyl)-3,5-cyclohexadiene-1,2-diol + NAD+  (cytosol)
   Genes: Z3809 and Z3810 and Z3811 and Z3814

89. 2,3-dihydroxycinnamate dehydrogenase, EC 1.3.1.87
   cis-3-(3-carboxyethenyl)-3,5-cyclohexadiene-1,2-diol + NAD+ => NADH + H+ + 2,3-dihydroxicinnamic acid  (cytosol)
   Genes: Z3813

90. Cytidine hydrolase, EC 3.2.2.3, 3.2.2.8
   H2O + Cytidine => Cytosine + D-Ribose  (cytosol)
   Genes: Z3419 or Z0801 or Z0035

91. 2,3-diaminopropionate amonnia lyase, EC 4.3.1.15
   H2O + 2,3-diaminopropionate => 2 Ammonium + Pyruvate  (cytosol)
   Genes: Z4210

92. diacetylchitobiose-6-phosphate hydrolase
   H2O + diacetylchitobiose-6-phosphate => N-Acetyl-D-glucosamine 6-phosphate + N-Acetyl-D-glucosamine  (cytosol)
   Genes: Z2764

93. dihydropteridine reductase, EC 1.5.1.34
   6,7-Dihydropteridine + NADPH + 3 H+ <=> 5,6,7,8-tetrahydropteridine + NADP+  (cytosol)
   Genes: Z0717 Closed in the default model.

94. dihydropteridine reductase (NADH), EC 1.5.1.34
   6,7-Dihydropteridine + 3 H+ + NADH <=> 5,6,7,8-tetrahydropteridine + NAD+  (cytosol)
   Genes: Z0717 Closed in the default model.

95. 2,5-diketo-D-gluconate reductase
   NADPH + 2,5-diketo-D-gluconate + H+ => 2-Dehydro-L-gulonate + NADP+  (cytosol)
   Genes: Z0229 or Z4365

96. 2-Dehydro-L-gulonate reductase to gluconate (NADH)
   2-Dehydro-L-gulonate + H+ + NADH => NAD+ + D-Gluconate  (cytosol)
   Genes: Z4978

97. gluconokinase, EC 2.7.1.12
   D-Gluconate + ATP => 6-Phospho-D-gluconate + H+ + ADP  (cytosol)
   Genes: Z4805

98. 2-Dehydro-L-gulonate reductase to gluconate (NADPH)
   NADPH + 2-Dehydro-L-gulonate + H+ => D-Gluconate + NADP+  (cytosol)
   Genes: Z4978

99. 2-dehydro-L-gulonate reductase (NADH)
   2-Dehydro-L-gulonate + H+ + NADH => L-Idonate + NAD+  (cytosol)
   Genes: Z4978

100. 2-dehydro-L-gulonate reductase (NADPH)
   2-Dehydro-L-gulonate + H+ + NADPH => L-Idonate + NADP+  (cytosol)
   Genes: Z4978

101. 2,5-diketo-D-gluconate reductase (NADH)
   2,5-diketo-D-gluconate + H+ + NADH => 5-Dehydro-D-gluconate + NAD+  (cytosol)
   Genes: Z4978

102. 2,5-diketo-D-gluconate reductase (NADPH), EC 1.1.1, 1.1.1.215
   NADPH + 2,5-diketo-D-gluconate + H+ => 5-Dehydro-D-gluconate + NADP+  (cytosol)
   Genes: Z4978

103. D(-)-tartrate dehydratase, EC 4.2.1.81
   D-tartrate => H2O + Oxaloacetate  (cytosol)
   Genes: Z2615

104. L-fucose isomerase, EC 5.3.1.3
   L-Fucose <=> L-fuculose  (cytosol)
   Genes: Z4119

105. L-fuculokinase, EC 2.7.1.51
   ATP + L-fuculose => L-Fuculose 1-phosphate + H+ + ADP  (cytosol)
   Genes: Z4120

106. fructose-1-phosphate kinase, EC 2.7.1.56
   ATP + D-Fructose 1-phosphate => H+ + D-Fructose 1,6-bisphosphate + ADP  (cytosol)
   Genes: Z3426

107. fructoselysine 3-epimerase
   psicoselysine <=> fructoselysine  (cytosol)
   Genes: Z4733

108. Fructoselysine Kinase
   fructoselysine + ATP => fructoselysine Phosphate + H+ + ADP  (cytosol)
   Genes: Z4734m

109. glycerol-2-phosphate phosphatase, EC 3.1.3.19
   H2O + Glycerol 2-phosphate => Glycerol + Phosphate  (cytosol)
   Genes: suhB

110. glycerol 2-phosphate phosphatase (periplasmic), EC 3.1.3.19
   Glycerol 2-phosphate + H2O => Glycerol + Phosphate  (periplasm)
   Genes: Z5654

111. galactarate dehydratase, EC 4.2.1.42
   D-Galactarate => 5-Dehydro-4-deoxy-D-glucarate + H2O  (cytosol)
   Genes: Z4480

112. 5-dehydro-4-deoxyglucarate aldolase, EC 4.1.2.20
   5-Dehydro-4-deoxy-D-glucarate => Pyruvate + 2-Hydroxy-3-oxopropanoate  (cytosol)
   Genes: Z4478

113. hydroxypyruvate isomerase, EC 5.3.1.22
   Hydroxypyruvate <=> 2-Hydroxy-3-oxopropanoate  (cytosol)
   Genes: Z0662

114. tartronate semialdehyde reductase, EC 1.1.1, 1.1.1.60
   H+ + NADH + 2-Hydroxy-3-oxopropanoate <=> (R)-Glycerate + NAD+  (cytosol)
   Genes: Z0663 or Z4477

115. L-galactonate oxidoreductase, EC 1.1.1.
   L-Galactonate + NAD+ => H+ + D-Tagaturonate + NADH  (cytosol)
   Genes: Z5958

116. glucuronate isomerase (D-galacturonate), EC 5.3.1.12
   D-Galacturonate <=> D-Tagaturonate  (cytosol)
   Genes: Z4445

117. tagaturonate reductase, EC 1.1.1.58
   D-Altronate + NAD+ <=> H+ + D-Tagaturonate + NADH  (cytosol)
   Genes: Z2184

118. aldose-1-epimerase, EC 5.1.3.3
   beta D-Galactose => D-Galactose  (periplasm)
   Genes: Z0926

119. a-galactosidase (melibiose), EC 3.2.1.22
   Melibiose + H2O => D-Galactose + D-Glucose  (cytosol)
   Genes: Z5721

120. galactokinase, EC 2.7.1.6
   D-Galactose + ATP <=> alpha-D-Galactose 1-phosphate + H+ + ADP  (cytosol)
   Genes: Z3209 or Z0927

121. glucarate dehydratase, EC 4.2.1.40
   D-Glucarate => 5-Dehydro-4-deoxy-D-glucarate + H2O  (cytosol)
   Genes: Z4103 or Z4102

122. Galactitol-1-phosphate dehydrogenase, EC 1.1.1.251, 1.1.1.
   Galactitol 1-phosphate + NAD+ <=> D-Tagatose 6-phosphate + H+ + NADH  (cytosol)
   Genes: Z3254

123. Phosphofructokinase, EC 2.7.1.11, 2.7.1.144, 2.7.1.56
   ATP + D-Tagatose 6-phosphate => D-Tagatose 1,6-biphosphate + H+ + ADP  (cytosol)
   Genes: Z5460

124. glucuronate isomerase (D-glucuronate), EC 5.3.1.12
   D-Glucuronate <=> D-Fructuronate  (cytosol)
   Genes: Z4445

125. Mannonate oxidoreductase, EC 1.1.1.57
   D-Mannonate + NAD+ <=> H+ + NADH + D-Fructuronate  (cytosol)
   Genes: Z5921

126. Hydroxypyruvate reductase (NADH), EC 1.1.1.26, 1.1.1.29, 1.1.1.81
   H+ + Hydroxypyruvate + NADH => (R)-Glycerate + NAD+  (cytosol)
   Genes: Z1666 or Z4978

127. Hydroxypyruvate reductase (NADPH), EC 1.1.1, 1.1.1.79, 1.1.1.81
   NADPH + H+ + Hydroxypyruvate => (R)-Glycerate + NADP+  (cytosol)
   Genes: Z1666 or Z4978

128. b-galactosidase, EC 3.2.1.108, 3.2.1.23
   H2O + Lactose => D-Galactose + D-Glucose  (cytosol)
   Genes: Z0440

129. b-galactosidase, EC 3.2.1.108, 3.2.1.23
   Lactose + H2O => D-Glucose + D-Galactose  (periplasm)
   Genes: Z3381

130. Lyxose isomerase, EC 5.3.1.-
   L-Lyxose => L-Xylulose  (cytosol)
   Genes: Z5447

131. L-xylulokinase, EC 2.7.1.53
   L-Xylulose + ATP => L-Xylulose 5-phosphate + H+ + ADP  (cytosol)
   Genes: Z0072

132. malate decarboxylating oxidoreductase (decarboxylating), EC 1.1.1.83
   D-Malate + NAD+ => Pyruvate + CO2 + NADH  (cytosol)
   Genes: Z2843

133. D-mannonate hydrolyase, EC 4.2.1.8
   D-Mannonate => H2O + 2-Dehydro-3-deoxy-D-gluconate  (cytosol)
   Genes: Z5920

134. 2-Oxobutanoate formate lyase, EC 2.3.1, 2.3.1.54
   2-Oxobutanoate + CoA => Formate + Propanoyl-CoA  (cytosol)
   Genes: ((Z1246 and Z1248) and Z3862) or (Z1246 and Z1248) or (Z1246 and Z4466)

135. Formyl-CoA Transferase, EC 2.8.3.16
   Formyl-CoA + Oxalate <=> Formate + Oxalyl-CoA  (cytosol)
   Genes: Z3639

136. Oxalyl-CoA decarboxylase, EC 4.1.1.8
   Oxalyl-CoA + H+ => CO2 + Formyl-CoA  (cytosol)
   Genes: Z3637

137. Phosphoglycolate phosphatase, EC 3.1.3.18
   H2O + 2-Phosphoglycolate => Glycolate + Phosphate  (cytosol)
   Genes: Z4738

138. Phytase (periplasm)
   6 H2O + myo-Inositol hexakisphosphate => 6 Phosphate + myo-Inositol  (periplasm)
   Genes: Z1397

139. phosphomannomutase, EC 5.4.2.8
   D-Mannose 1-phosphate <=> D-Mannose 6-phosphate  (cytosol)
   Genes: Z3212

140. mannose 6-phosphate phosphatase
   H2O + D-Mannose 6-phosphate => D-Mannose + Phosphate  (cytosol)
   Genes: Z1044

141. hexokinase (D-mannose:ATP), EC 2.7.1.1, 2.7.1.7
   D-Mannose + ATP => D-Mannose 6-phosphate + H+ + ADP  (cytosol)

142. phosphopentomutase 2 (deoxyribose), EC 5.4.2.7
   2-Deoxy-D-ribose 1-phosphate <=> 2-Deoxy-D-ribose 5-phosphate  (cytosol)
   Genes: Z5985

143. deoxyribose-phosphate aldolase, EC 4.1.2.4
   2-Deoxy-D-ribose 5-phosphate => Glyceraldehyde 3-phosphate + Acetaldehyde  (cytosol)
   Genes: Z5983

144. Phenylpropanoate Dioxygenase, EC 1.14.12.19
   NADH + O2 + H+ + Phenylpropanoate => cis-3-(3-carboxyethyl)-3,5-cyclohexadiene-1,2-diol + NAD+  (cytosol)
   Genes: Z3809 and Z3810 and Z3811 and Z3814

145. 2,3-dihydroxyphenylpropionate dehydrogenase, EC 1.3.1.87
   cis-3-(3-carboxyethyl)-3,5-cyclohexadiene-1,2-diol + NAD+ => 3-(2,3-Dihydroxyphenyl)propanoate + H+ + NADH  (cytosol)
   Genes: Z3813

146. ribose 1-phosphokinase
   alpha-D-Ribose 1-phosphate + ATP => D-Ribose 1,5-bisphosphate + H+ + ADP  (cytosol)

147. ribose-1,5-bisphosphokinase, EC 2.7.4.23
   D-Ribose 1,5-bisphosphate + ATP => 5-Phospho-alpha-D-ribose 1-diphosphate + ADP  (cytosol)
   Genes: Z5697

148. ribose 5-phosphate phosphatase
   H2O + alpha-D-Ribose 5-phosphate => D-Ribose + Phosphate  (periplasm)
   Genes: Z5654

149. L-rhamnose isomerase, EC 5.3.1.14
   L-Rhamnose <=> L-Rhamnulose  (cytosol)
   Genes: Z5447

150. rhamnulokinase, EC 2.7.1.5
   L-Rhamnulose + ATP => L-Rhamnulose 1-phosphate + H+ + ADP  (cytosol)
   Genes: Z5448

151. L(+)-tartrate dehydratase, EC 4.2.1.32
   L-tartrate => Oxaloacetate + H2O  (cytosol)
   Genes: Z4414 and Z4415

152. Taurine dioxygenase, EC 1.14.11.17
   Taurine + O2 + 2-Oxoglutarate => Aminoacetaldehyde + H+ + CO2 + Succinate + Sulfite  (cytosol)
   Genes: Z0467

153. alpha,alpha-trehalase (periplasm), EC 3.2.1.28
   Trehalose + H2O => 2 D-Glucose  (periplasm)
   Genes: Z1968

154. UDP-N-acetyl-D-galactosamine pyrophosphohydrolase (periplasm), EC 3.6.1.45
   UDP-N-acetyl-D-galactosamine + H2O => 2 H+ + N-Acetyl-D-galactosamine 1-phosphate + UMP  (periplasm)
   Genes: Z0599

155. N-acetyl-D-galactosamine 1-phosphatase (periplasm), EC 3.1.3.10
   H2O + N-Acetyl-D-galactosamine 1-phosphate => N-Acetyl-D-galactosamine + Phosphate  (periplasm)

156. UDP-N-acetyl-D-glucosamine pyrophosphohydrolase (periplasm), EC 3.6.1.45
   UDP-N-acetyl-D-glucosamine + H2O => 2 H+ + N-Acetyl-D-glucosamine 1-phosphate + UMP  (periplasm)
   Genes: Z0599

157. N-acetyl-D-glucosamine 1-phosphatase (periplasm), EC 3.1.3.10
   N-Acetyl-D-glucosamine 1-phosphate + H2O => N-Acetyl-D-glucosamine + Phosphate  (periplasm)

158. UDPgalactose pyrophosphohydrolase, EC 3.6.1.45
   UDPgalactose + H2O => 2 H+ + alpha-D-Galactose 1-phosphate + UMP  (periplasm)
   Genes: Z0599

159. D-galactose 1-phosphatase, EC 3.1.3.94
   alpha-D-Galactose 1-phosphate + H2O => Phosphate + D-Galactose  (periplasm)
   Genes: Z1421

160. UDPglucose pyrophosphohydrolase, EC 3.6.1.45, 3.6.1.8, 3.6.1.9
   UDPglucose + H2O => 2 H+ + D-Glucose 1-phosphate + UMP  (periplasm)
   Genes: Z0599

161. UDP-D-glucuronate pyrophosphohydrolase (periplasm)
   UDP-D-glucuronate + H2O => 2 H+ + D-Glucuronate 1-phosphate + UMP  (periplasm)
   Genes: Z0599

162. Glucuronate 1-phosphate phosphatase (periplasm)
   D-Glucuronate 1-phosphate + H2O => D-Glucuronate + Phosphate  (periplasm)

163. Uridine hydrolase, EC 3.2.2.3
   H2O + Uridine => D-Ribose + Uracil  (cytosol)
   Genes: Z3419 or Z0801 or Z0035

164. xylose isomerase, EC 5.3.1.5
   D-Xylose <=> D-Xylulose  (cytosol)
   Genes: Z4990

165. xylulokinase, EC 2.7.1.17
   D-Xylulose + ATP => D-Xylulose 5-phosphate + H+ + ADP  (cytosol)
   Genes: Z0072 or Z4989

166. D Tagatose 1 phosphate kinase
   D-Tagatose-1-phosphate + ATP => D-Tagatose 1,6-biphosphate + H+ + ADP  (cytosol)
   Genes: Z2752

167. chitobiose-6-phosphate hydrolase
   chitobiose-6-phosphate + H2O => N-Acetyl-D-glucosamine 6-phosphate + N-Acetyl-D-glucosamine  (cytosol)
   Genes: Z2764 Closed in the default model.

168. sucrose hydrolase, EC 2.4.1.10, 2.4.1.4, 2.4.1.9
   H2O + Sucrose => D-Glucose + D-Fructose  (cytosol)
   Genes: Z3625

169. L-fucose isomerase, EC 5.3.1.3
   D-Arabinose <=> D-Ribulose  (cytosol)
   Genes: Z4119

170. Galactosamine-6-phosphate isomerase
   N Acetyl D galactosamine 6 phosphate => D-Tagatose 6-phosphate  (cytosol)
   Genes: Z4497m

171. gamma-glutamyl-gamma aminobutyric acid dehydrogenase, EC 1.2.1.-
   gamma-glutamyl-gamma-butyraldehyde + H2O + NADP+ <=> NADPH + gamma-glutamyl-gamma aminobutyric acid + 2 H+  (cytosol)
   Genes: Z2488

172. gamma-glutamyl-gamma-aminobutyric acid hydrolase, EC 3.5.1.94
   H2O + gamma-glutamyl-gamma aminobutyric acid => 4-Aminobutanoate + L-Glutamate  (cytosol)
   Genes: Z2490

173. gamma glutamyl putrescine synthase, EC 6.3.1.11
   Putrescine + ATP + L-Glutamate => gamma-glutamyl-putrescine + H+ + Phosphate + ADP  (cytosol)
   Genes: Z2491

174. gamma glutamyl putrescine oxidase
   H2O + gamma-glutamyl-putrescine + O2 => Hydrogen peroxide + Ammonium + gamma-glutamyl-gamma-butyraldehyde  (cytosol)
   Genes: Z2487

Genes: Z4978, Z0445, Z4560, Z4015, Z3017, Z4996, Z4239, Z5668, Z3693, Z4583, Z0035, Z0824, Z0456, Z2488, Z5008, Z0671, Z4444, Z4771, Z4581, Z4580, Z0070, Z5801, Z3809, Z3810, Z3811, Z3814, Z3419, Z0801, Z4210, Z2764, Z4940, Z1971, Z1970, Z1969, Z3681, Z3682, Z3813, Z0446, Z0717, Z0229, Z4365, Z5983, Z2615, Z1044, Z4119, Z4120, Z4117, Z3639, Z3426, Z4732, Z4733, Z4734m, suhB, Z5654, Z5035, Z0825, Z1421, Z4480, Z5958, Z3209, Z0927, Z0926, Z5721, Z2490, Z2487, Z2491, Z0571, Z4478, Z4103, Z4102, Z3254, Z5500, Z5471, Z4805, Z4445, Z0493, Z0447, Z0452, Z0662, Z1666, Z5805, Z0440, Z3381, Z2306, Z4116, Z5447, Z5024, Z2843, Z2616, Z5921, Z0429, Z0427, Z0428, Z0128, Z0501, Z4772, Z4256, Z4254, Z5920, Z1246, Z1248, Z3862, Z4466, Z0448, Z3637, Z5460, Z4738, Z3991, Z0837, Z1397, Z3212, Z4467, Z4257, Z5985, Z3559, Z5697, Z5253, Z0072, Z5807, Z0069, Z5448, Z5446, Z4012, Z2184, Z4414, Z4415, Z0467, Z4484, Z4491, Z3258, Z3259, Z5849, Z2950, Z2949, Z4932, Z1968, Z0663, Z4477, Z0599, Z0929, Z0928, Z0672, Z5806, Z4990, Z4989, Z2752, Z3625, Z4497m